Lactobacillus reuteri strain KLR2007 (Tjmoutinho/Lactobacillus): Reactions with no subsystem (part 1 of 2)
Organism: Limosilactobacillus reuteri
276 reactions and 194 genes.

reaction | equation | compartment | EC | gene rule | PMID
palmitoyl-lipoteichoic acid synthesis (n=24), linked, glucose substituted | 24 UDP-glucose + Palmitoyllipoteichoic acid (n=24), linked, unsubstituted <=> 24 UDP + Palmitoyllipoteichoic acid (n=24), linked, glucose substituted | cytosol | 2.4.1.52 | 1598_._298_._peg_._1128 | -
(S,S)-Butane-2,3-diol:NAD+ oxidoreductase | NAD + (S,S)-2,3-Butanediol <=> NADH + H+ + (S)-Acetoin | cytosol | - | 1598_._298_._peg_._1503 | -
[Acyl-carrier-protein] acetyltransferase | CoA + Myristoyl-ACP <=> Myristoyl-CoA + ACP | cytosol | - | 1598_._298_._peg_._526 | -
stearyl-ACP:[acyl-carrier-protein] transferase | CoA + H+ + Octodecanoyl-ACP <=> strcoa + ACP | cytosol | 2.3.1.3 | 1598_._298_._peg_._526 | -
13-methyl-tetra-decanoyl-ACP:[acyl-carrier-protein] transferase | CoA + 2 H+ + 13-methyl-tetra-decanoyl-ACP <=> fa3coa + ACP | cytosol | 2.3.1.0 | 1598_._298_._peg_._526 | -
2-methylbutanoyl-CoA:[acyl-carrier-protein] transferase | 2-Methylbutyryl-CoA + ACP <=> CoA + H+ + 2-methylbutyryl-ACP | cytosol | 2.3.1.0 | 1598_._298_._peg_._526 | -
4-methyl-3-oxo-hexanoyl-ACP:malonyl-[acyl-carrier-protein] C-acyltransferase (decarboxylating) | Malonyl-acyl-carrierprotein- + 2-methylbutyryl-ACP => CO2 + ACP + 4-methyl-3-oxo-hexanoyl-ACP | cytosol | 2.3.1.0 | 1598_._298_._peg_._524 and 1598_._298_._peg_._528 | -
2-methylpropionyl-CoA:[acyl-carrier-protein] transferase | Isobutyryl-CoA + ACP <=> CoA + H+ + isobutyryl-ACP | cytosol | 2.3.1.0 | 1598_._298_._peg_._526 | -
2-methylpropionyl-ACP:malonyl-[acyl-carrier-protein] C-acyltransferase (decarboxylating) | Malonyl-acyl-carrierprotein- + isobutyryl-ACP => CO2 + ACP + 4-methyl-3-oxo-pentanoyl-ACP | cytosol | 2.3.1.0 | 1598_._298_._peg_._524 and 1598_._298_._peg_._528 | -
14-methyl-hexa-decanoyl-ACP:[acyl-carrier-protein] transferase | CoA + 2 H+ + 14-methyl-hexa-decanoyl-ACP <=> fa12coa + ACP | cytosol | 2.3.1.0 | 1598_._298_._peg_._526 | -
anteisoheptadecanoyl-1-acylglycerol-3-phosphate O-acyltransferase | fa12coa + 1-anteisoheptadecanoyl-sn-glycerol 3-phosphate => CoA + H+ + 1,2-dianteisoheptadecanoyl-sn-glycerol 3-phosphate | cytosol | 2.3.1.51 | - | -
anteisoheptadecanoyl-Diacylglycerol kinase | ATP + 1,2-Dianteisoheptadecanoyl-sn-glycerol <=> ADP + 1,2-dianteisoheptadecanoyl-sn-glycerol 3-phosphate | cytosol | 2.7.1.107 | 1598_._298_._peg_._1491 | -
anteisoheptadecanoyl-phosphatidate cytidylyltransferase | CTP + 1,2-dianteisoheptadecanoyl-sn-glycerol 3-phosphate <=> PPi + H+ + CDP-1,2-dianteisoheptadecanoylglycerol | cytosol | 2.7.7.41 | 1598_._298_._peg_._770 | -
anteisoheptadecanoyl-CDPdiacylglycerol:sn-glycerol-3-phosphate 3-phosphatidyltransferase | Glycerol-3-phosphate + CDP-1,2-dianteisoheptadecanoylglycerol <=> CMP + Dianteisoheptadecanoylphosphatidylglycerophosphate | cytosol | 2.7.8.5 | 1598_._298_._peg_._1437 | -
anteisoheptadecanoyl-Phosphatidylglycerophosphate phosphohydrolase | H2O + Dianteisoheptadecanoylphosphatidylglycerophosphate => Phosphate + H+ + Dianteisoheptadecanoylphosphatidylglycerol | cytosol | 3.1.3.27 | - | -
anteisoheptadecanoyl-cardiolipin synthase | 2 Dianteisoheptadecanoylphosphatidylglycerol => Glycerol + Anteisoheptadecanoylcardiolipin (B. subtilis) | cytosol | - | - | -
Glycerophosphodiester phosphodiesterase (Glycerophosphoglycerol) | H2O + Glycerophosphoglycerol <=> H+ + Glycerol-3-phosphate + Glycerol | cytosol | 3.1.4.46 | 1598_._298_._peg_._863 | -
isopentadecanoyl-CDPdiacylglycerol:sn-glycerol-3-phosphate 3-phosphatidyltransferase | Glycerol-3-phosphate + CDP-1,2-diisopentadecanoylglycerol <=> CMP + Diisopentadecanoylphosphatidylglycerophosphate | cytosol | 2.7.8.5 | 1598_._298_._peg_._1437 | -
anteisopentadecanoyl-CDPdiacylglycerol:sn-glycerol-3-phosphate 3-phosphatidyltransferase | Glycerol-3-phosphate + CDP-1,2-dianteisopentadecanoylglycerol <=> CMP + Dianteisopentadecanoylphosphatidylglycerophosphate | cytosol | 2.7.8.5 | 1598_._298_._peg_._1437 | -
Phosphatidylglycerol synthase (n-C16:0) | Glycerol-3-phosphate + CDP-1,2-dihexadecanoylglycerol <=> CMP + Phosphatidylglycerophosphate dihexadecanoyl | cytosol | 2.7.8.5 | 1598_._298_._peg_._1437 | -
Phosphatidylglycerol synthase (n-C18:1) | Glycerol-3-phosphate + CDP-1,2-dioctadec-11-enoylglycerol <=> CMP + Phosphatidylglycerophosphate dioctadec-11-enoyl | cytosol | 2.7.8.5 | 1598_._298_._peg_._1437 | -
isohexadecanoyl-CDPdiacylglycerol:sn-glycerol-3-phosphate 3-phosphatidyltransferase | Glycerol-3-phosphate + CDP-1,2-diisohexadecanoylglycerol <=> CMP + Diisohexadecanoylphosphatidylglycerophosphate | cytosol | 2.7.8.5 | 1598_._298_._peg_._1437 | -
Phosphatidylglycerol synthase (n-C18:0) | Glycerol-3-phosphate + CDP-1,2-dioctadecanoylglycerol <=> CMP + Phosphatidylglycerophosphate dioctadecanoyl | cytosol | 2.7.8.5 | 1598_._298_._peg_._1437 | -
Phosphatidylglycerol synthase (n-C14:1) | Glycerol-3-phosphate + CDP-1,2-ditetradec-7-enoylglycerol <=> CMP + Phosphatidylglycerophosphate ditetradec-7-enoyl | cytosol | 2.7.8.5 | 1598_._298_._peg_._1437 | -
Phosphatidylglycerol synthase (n-C14:0) | Glycerol-3-phosphate + CDP-1,2-ditetradecanoylglycerol <=> CMP + Phosphatidylglycerophosphate ditetradecanoyl | cytosol | 2.7.8.5 | 1598_._298_._peg_._1437 | -
isoheptadecanoyl-CDPdiacylglycerol:sn-glycerol-3-phosphate 3-phosphatidyltransferase | Glycerol-3-phosphate + CDP-1,2-diisoheptadecanoylglycerol <=> CMP + Diisoheptadecanoylphosphatidylglycerophosphate | cytosol | 2.7.8.5 | 1598_._298_._peg_._1437 | -
isoheptadecanoyl-Phosphatidylglycerophosphate phosphohydrolase | H2O + Diisoheptadecanoylphosphatidylglycerophosphate => Phosphate + H+ + Diisoheptadecanoylphosphatidylglycerol | cytosol | 3.1.3.27 | - | -
isoheptadecanoyl-cardiolipin synthase | 2 Diisoheptadecanoylphosphatidylglycerol => Glycerol + Isoheptadecanoylcardiolipin (B. subtilis) | cytosol | - | - | -
GramPositiveBiomass auto biomass | 41.2914 ATP + 0.00793966 NAD + 0.00793966 NADP + 0.00793966 CoA + 0.00793966 FAD + 0.00793966 Pyridoxal phosphate + 0.00793966 S-Adenosyl-L-methionine + 0.261005 L-Glutamate + 0.00793966 Heme + 0.00793966 Mn2+ + 0.409331 Glycine + 0.00793966 Zn2+ + 0.267561 L-Alanine + 0.0424026 GTP + 0.323695 L-Lysine + 0.148326 L-Aspartate + 0.00793966 GSH + 0.00793966 Sulfate + 0.193398 L-Arginine + 0.0261242 CTP + 0.261005 L-Glutamine + 0.216753 L-Serine + 0.00793966 TPP + 0.00793966 Cu2+ + 0.113498 L-Methionine + 0.0282247 UTP + 0.00793966 Ca2+ + 0.0544956 L-Tryptophan + 0.176189 L-Phenylalanine + 41.257 H+ + 0.11104 L-Tyrosine + 0.056954 L-Cysteine + 0.00793966 Tetrahydrofolate + 0.00793966 Cl- + 0.34746 L-Leucine + 0.0164726 dATP + 0.00793966 Putrescine + 0.0819482 L-Histidine + 0.161028 L-Proline + 0.148326 L-Asparagine + 0.00793966 Co2+ + 0.307716 L-Valine + 0.186842 L-Threonine + 0.00793966 Calomide + 0.00793966 10-Formyltetrahydrofolate + 0.00793966 K+ + 0.00793966 Riboflavin + 0.0104039 dGTP + 0.00793966 Mg + 0.00793966 Spermidine + 0.270429 L-Isoleucine + 0.00793966 5-Methyltetrahydrofolate + 0.0104039 dCTP + 0.0164726 TTP + 0.00793966 Siroheme + 0.00180606 Bactoprenyl diphosphate + 0.00793966 Fe2+ + 0.00793966 fe3 + 0.00180606 tcam + 0.00793966 ACP + 0.00793966 2-Demethylmenaquinone 8 + 0.00793966 Menaquinone 8 + 0.00858713 phosphatidylethanolamine dioctadecanoyl + 0.00858713 Phosphatidylglycerol dioctadecanoyl + 0.00793966 Ubiquinone-8 + 0.00180606 Peptidoglycan polymer (n subunits) + 0.00180606 glycerol teichoic acid (n=45), linked, unsubstituted + 0.00180606 glycerol teichoic acid (n=45), linked, D-ala substituted + 0.00180606 glycerol teichoic acid (n=45), linked, glucose substituted + 0.00858713 Diisoheptadecanoylphosphatidylethanolamine + 0.00858713 Dianteisoheptadecanoylphosphatidylethanolamine + 0.00858713 Diisoheptadecanoylphosphatidylglycerol + 0.00858713 Dianteisoheptadecanoylphosphatidylglycerol + 0.00180606 Stearoyllipoteichoic acid (n=24), linked, unsubstituted + 0.00180606 Isoheptadecanoyllipoteichoic acid (n=24), linked, unsubstituted + 0.00180606 Anteisoheptadecanoyllipoteichoic acid (n=24), linked, unsubstituted + 0.00180606 Stearoyllipoteichoic acid (n=24), linked, glucose substituted + 0.00180606 Isoheptadecanoyllipoteichoic acid (n=24), linked, glucose substituted + 0.00180606 Anteisoheptadecanoyllipoteichoic acid (n=24), linked, glucose substituted + 0.00180606 Stearoyllipoteichoic acid (n=24), linked, N-acetyl-D-glucosamine + 0.00180606 Isoheptadecanoyllipoteichoic acid (n=24), linked, N-acetyl-D-glucosamine + 0.00180606 Anteisoheptadecanoyllipoteichoic acid (n=24), linked, N-acetyl-D-glucosamine + 0.00180606 Stearoyllipoteichoic acid (n=24), linked, D-alanine substituted + 0.00180606 Isoheptadecanoyllipoteichoic acid (n=24), linked, D-alanine substituted + 0.00180606 Anteisoheptadecanoyllipoteichoic acid (n=24), linked, D-alanine substituted + 0.00858713 Stearoylcardiolipin (B. subtilis) + 0.00858713 Isoheptadecanoylcardiolipin (B. subtilis) + 0.00858713 Anteisoheptadecanoylcardiolipin (B. subtilis) + Protein biosynthesis + DNA replication + RNA transcription => 45.354 H2O + 41.257 ADP + 41.2491 Phosphate + 0.184899 PPi + 0.00793966 Dimethylbenzimidazole + 0.00793966 Cobinamide + Biomass + 0.00793966 apo-ACP + 0.00722423 Peptidoglycan polymer (n-1 subunits) | cytosol | - | - | -
Peptidoglycan subunit synthesis | Undecaprenyl-diphospho-N-acetylmuramoyl--N-acetylglucosamine-L-ala-D-glu-meso-2-6-diaminopimeloyl-D-ala-D-ala + Peptidoglycan polymer (n-1 subunits) <=> Bactoprenyl diphosphate + Peptidoglycan polymer (n subunits) | cytosol | - | 1598_._298_._peg_._447 or 1598_._298_._peg_._737 | -
Teichoic acid (D-alanine substituted) export | Prenol-45n teichoic acid-alanine substituted + Peptidoglycan polymer (n-1 subunits) => H+ + Undecaprenylphosphate + glycerol teichoic acid (n=45), linked, D-ala substituted | cytosol | 3.6.3.40 | - | -
Teichoic acid (unsubstituted) export | Prenol-45n teichoic acid + Peptidoglycan polymer (n-1 subunits) => H+ + Undecaprenylphosphate + glycerol teichoic acid (n=45), linked, unsubstituted | cytosol | 3.6.3.40 | - | -
Teichoic acid (glucose substituted) export | Prenol-45n teichoic acid-glucose substituted + Peptidoglycan polymer (n-1 subunits) => H+ + Undecaprenylphosphate + glycerol teichoic acid (n=45), linked, glucose substituted | cytosol | 3.6.3.40 | - | -
isotetradecanoyl-CDPdiacylglycerol:sn-glycerol-3-phosphate 3-phosphatidyltransferase | Glycerol-3-phosphate + CDP-1,2-diisotetradecanoylglycerol <=> CMP + Diisotetradecanoylphosphatidylglycerophosphate | cytosol | 2.7.8.5 | 1598_._298_._peg_._1437 | -
Phosphatidylglycerol synthase (n-C12:0) | Glycerol-3-phosphate + CDP-1,2-didodecanoylglycerol <=> CMP + Phosphatidylglycerophosphate didodecanoyl | cytosol | 2.7.8.5 | 1598_._298_._peg_._1437 | -
Phosphatidylglycerol synthase (n-C16:1) | Glycerol-3-phosphate + CDP-1,2-dihexadec-9-enoylglycerol <=> CMP + Phosphatidylglycerophosphate dihexadec-9-enoyl | cytosol | 2.7.8.5 | 1598_._298_._peg_._1437 | -
anteisoheptadecanoyl-glycerol-3-phosphate O-acyltransferase | Glycerol-3-phosphate + fa12coa => CoA + 1-anteisoheptadecanoyl-sn-glycerol 3-phosphate | cytosol | 2.3.1.15 | - | -
isoheptadecanoyl-glycerol-3-phosphate O-acyltransferase | Glycerol-3-phosphate + fa11coa => CoA + 1-isoheptadecanoyl-sn-glycerol 3-phosphate | cytosol | 2.3.1.15 | - | -
isoheptadecanoyl-1-acylglycerol-3-phosphate O-acyltransferase | fa11coa + 1-isoheptadecanoyl-sn-glycerol 3-phosphate => CoA + H+ + 1,2-diisoheptadecanoyl-sn-glycerol 3-phosphate | cytosol | 2.3.1.51 | - | -
isoheptadecanoyl-Diacylglycerol kinase | ATP + 1,2-Diisoheptadecanoyl-sn-glycerol <=> ADP + 1,2-diisoheptadecanoyl-sn-glycerol 3-phosphate | cytosol | 2.7.1.107 | 1598_._298_._peg_._1491 | -
isoheptadecanoyl-phosphatidate cytidylyltransferase | CTP + 1,2-diisoheptadecanoyl-sn-glycerol 3-phosphate <=> PPi + H+ + CDP-1,2-diisoheptadecanoylglycerol | cytosol | 2.7.7.41 | 1598_._298_._peg_._770 | -
isoheptadecanoyl-CDPdiacylglycerol-serine O-phosphatidyltransferase | L-Serine + CDP-1,2-diisoheptadecanoylglycerol => CMP + 2 H+ + Diisoheptadecanoylphosphatidylserine | cytosol | 2.7.8.8 | - | -
isoheptadecanoyl-phosphatidylserine decarboxylase | 2 H+ + Diisoheptadecanoylphosphatidylserine => CO2 + Diisoheptadecanoylphosphatidylethanolamine | cytosol | 4.1.1.65 | - | -
Lysophospholipase L1 (2-acylglycerophosphotidate, n-C18:0) (periplasm) | H+ + Glycerol-3-phosphate + ocdca => H2O + 1-octadecanoyl-sn-glycerol 3-phosphate | cytosol | 3.1.1.5 | - | -
Phospholipase A2 (phosphatidate, n-C18:0) (periplasm) | 2 H+ + ocdca + 1-octadecanoyl-sn-glycerol 3-phosphate => H2O + 1,2-dioctadecanoyl-sn-glycerol 3-phosphate | cytosol | 3.1.1.4 | - | -
CDP-diacylglycerol synthetase (n-C18:0) | CTP + 1,2-dioctadecanoyl-sn-glycerol 3-phosphate <=> PPi + H+ + CDP-1,2-dioctadecanoylglycerol | cytosol | 2.7.7.41 | 1598_._298_._peg_._770 | -
diacylglycerol kinase (n-C18:0) | ATP + 1,2-Diacyl-sn-glycerol dioctadecanoyl <=> ADP + 1,2-dioctadecanoyl-sn-glycerol 3-phosphate | cytosol | 2.7.1.107 | 1598_._298_._peg_._1491 | -
anteisoheptadecanoyl-CDPdiacylglycerol-serine O-phosphatidyltransferase | L-Serine + CDP-1,2-dianteisoheptadecanoylglycerol => CMP + 2 H+ + Dianteisoheptadecanoylphosphatidylserine | cytosol | 2.7.8.8 | - | -
anteisoheptadecanoyl-phosphatidylserine decarboxylase | 2 H+ + Dianteisoheptadecanoylphosphatidylserine => CO2 + Dianteisoheptadecanoylphosphatidylethanolamine | cytosol | 4.1.1.65 | - | -
12-methyl-tetra-decanoyl-ACP:[acyl-carrier-protein] transferase | CoA + 2 H+ + 12-methyl-tetra-decanoyl-ACP <=> fa4coa + ACP | cytosol | 2.3.1.0 | 1598_._298_._peg_._526 | -
12-methyl-tridecanoyl-ACP:[acyl-carrier-protein] transferase | CoA + 2 H+ + 12-methyl-tridecanoyl-ACP <=> fa1coa + ACP | cytosol | 2.3.1.0 | 1598_._298_._peg_._526 | -
15-methyl-hexa-decanoyl-ACP:[acyl-carrier-protein] transferase | CoA + 2 H+ + 15-methyl-hexa-decanoyl-ACP <=> fa11coa + ACP | cytosol | 2.3.1.0 | 1598_._298_._peg_._526 | -
14-methyl-pentadecanoyl-ACP:[acyl-carrier-protein] transferase | CoA + 2 H+ + 14-methyl-pentadecanoyl-ACP <=> fa6coa + ACP | cytosol | 2.3.1.0 | 1598_._298_._peg_._526 | -
3-methylbutanoyl-CoA:[acyl-carrier-protein] transferase | Isovaleryl-CoA + ACP <=> CoA + H+ + isovaleryl-ACP | cytosol | 2.3.1.0 | 1598_._298_._peg_._526 | -
3-methylbutanoyl-ACP:malonyl-[acyl-carrier-protein] C-acyltransferase (decarboxylating) | Malonyl-acyl-carrierprotein- + isovaleryl-ACP => CO2 + ACP + 5-methyl-3-oxo-hexanoyl-ACP | cytosol | 2.3.1.0 | 1598_._298_._peg_._524 and 1598_._298_._peg_._528 | -
5-methyl-3-oxo-hexanoyl-ACP:NADP+ oxidoreductase | NADPH + H+ + 5-methyl-3-oxo-hexanoyl-ACP => NADP + 5-methyl-3-hydroxy-hexanoyl-ACP | cytosol | 1.1.1.0 | - | -
5-methyl-3-hydroxy-hexanoyl-ACP hydro-lyase | 5-methyl-3-hydroxy-hexanoyl-ACP => H2O + 5-methyl-trans-hex-2-enoyl-ACP | cytosol | 4.2.1.0 | - | -
5-methyl-trans-hex-2-enoyl-ACP:NAD+ oxidoreductase (A-specific) | NADH + H+ + 5-methyl-trans-hex-2-enoyl-ACP => NAD + 5-methyl-hexanoyl-ACP | cytosol | 1.3.1.0 | 1598_._298_._peg_._518 | -
5-methyl-hexanoyl-ACP:malonyl-[acyl-carrier-protein] C-acyltransferase (decarboxylating) | Malonyl-acyl-carrierprotein- + 5-methyl-hexanoyl-ACP => CO2 + ACP + 7-methyl-3-oxo-octanoyl-ACP | cytosol | 2.3.1.0 | 1598_._298_._peg_._524 and 1598_._298_._peg_._528 | -
7-methyl-3-oxo-octanoyl-ACP:NADP+ oxidoreductase | NADPH + H+ + 7-methyl-3-oxo-octanoyl-ACP => NADP + 7-methyl-3-hydroxy-octanoyl-ACP | cytosol | 1.1.1.0 | - | -
7-methyl-3-hydroxy-octanoyl-ACP hydro-lyase | 7-methyl-3-hydroxy-octanoyl-ACP => H2O + 7-methyl-trans-oct-2-enoyl-ACP | cytosol | 4.2.1.0 | - | -
7-methyl-trans-oct-2-enoyl-ACP:NAD+ oxidoreductase (A-specific) | NADH + H+ + 7-methyl-trans-oct-2-enoyl-ACP => NAD + 7-methyl-octanoyl-ACP | cytosol | 1.3.1.0 | 1598_._298_._peg_._518 | -
7-methyl-octanoyl-ACP:malonyl-[acyl-carrier-protein] C-acyltransferase (decarboxylating) | Malonyl-acyl-carrierprotein- + 7-methyl-octanoyl-ACP => CO2 + ACP + 9-methyl-3-oxo-decanoyl-ACP | cytosol | 2.3.1.0 | 1598_._298_._peg_._524 and 1598_._298_._peg_._528 | -
9-methyl-3-oxo-decanoyl-ACP:NADP+ oxidoreductase | NADPH + H+ + 9-methyl-3-oxo-decanoyl-ACP => NADP + 9-methyl-3-hydroxy-decanoyl-ACP | cytosol | 1.1.1.0 | - | -
9-methyl-3-hydroxy-decanoyl-ACP hydro-lyase | 9-methyl-3-hydroxy-decanoyl-ACP => H2O + 9-methyl-trans-dec-2-enoyl-ACP | cytosol | 4.2.1.0 | - | -
9-methyl-trans-dec-2-enoyl-ACP:NAD+ oxidoreductase (A-specific) | NADH + H+ + 9-methyl-trans-dec-2-enoyl-ACP => NAD + 9-methyl-decanoyl-ACP | cytosol | 1.3.1.0 | 1598_._298_._peg_._518 | -
9-methyl-decanoyl-ACP:malonyl-[acyl-carrier-protein] C-acyltransferase (decarboxylating) | Malonyl-acyl-carrierprotein- + 9-methyl-decanoyl-ACP => CO2 + ACP + 11-methyl-3-oxo-dodecanoyl-ACP | cytosol | 2.3.1.0 | 1598_._298_._peg_._524 and 1598_._298_._peg_._528 | -
11-methyl-3-oxo-dodecanoyl-ACP:NADP+ oxidoreductase | NADPH + H+ + 11-methyl-3-oxo-dodecanoyl-ACP => NADP + 11-methyl-3-hydroxy-dodecanoyl-ACP | cytosol | 1.1.1.0 | - | -
11-methyl-3-hydroxy-dodecanoyl-ACP hydro-lyase | 11-methyl-3-hydroxy-dodecanoyl-ACP => H2O + 11-methyl-trans-dodec-2-enoyl-ACP | cytosol | 4.2.1.0 | - | -
11-methyl-trans-dodec-2-enoyl-ACP:NAD+ oxidoreductase (A-specific) | NADH + H+ + 11-methyl-trans-dodec-2-enoyl-ACP => NAD + 11-methyl-dodecanoyl-ACP | cytosol | 1.3.1.0 | 1598_._298_._peg_._518 | -
11-methyl-dodecanoyl-ACP:malonyl-[acyl-carrier-protein] C-acyltransferase (decarboxylating) | Malonyl-acyl-carrierprotein- + 11-methyl-dodecanoyl-ACP => CO2 + ACP + 13-methyl-3-oxo-tetra-decanoyl-ACP | cytosol | 2.3.1.0 | 1598_._298_._peg_._524 and 1598_._298_._peg_._528 | -
13-methyl-3-oxo-tetra-decanoyl-ACP:NADP+ oxidoreductase | NADPH + H+ + 13-methyl-3-oxo-tetra-decanoyl-ACP => NADP + 13-methyl-3-hydroxy-tetra-decanoyl-ACP | cytosol | 1.1.1.0 | - | -
13-methyl-3-hydroxy-tetra-decanoyl-ACP hydro-lyase | 13-methyl-3-hydroxy-tetra-decanoyl-ACP => H2O + 13-methyl-trans-tetra-dec-2-enoyl-ACP | cytosol | 4.2.1.0 | - | -
13-methyl-trans-tetra-dec-2-enoyl-ACP:NAD+ oxidoreductase (A-specific) | NADH + H+ + 13-methyl-trans-tetra-dec-2-enoyl-ACP => NAD + 13-methyl-tetra-decanoyl-ACP | cytosol | 1.3.1.0 | 1598_._298_._peg_._518 | -
13-methyl-tetra-decanoyl-ACP:malonyl-[acyl-carrier-protein] C-acyltransferase (decarboxylating) | Malonyl-acyl-carrierprotein- + 13-methyl-tetra-decanoyl-ACP => CO2 + ACP + 15-methyl-3-oxo-hexa-decanoyl-ACP | cytosol | 2.3.1.0 | 1598_._298_._peg_._524 and 1598_._298_._peg_._528 | -
15-methyl-3-oxo-hexa-decanoyl-ACP:NADP+ oxidoreductase | NADPH + H+ + 15-methyl-3-oxo-hexa-decanoyl-ACP => NADP + 15-methyl-3-hydroxy-hexa-decanoyl-ACP | cytosol | 1.1.1.0 | - | -
15-methyl-3-hydroxy-hexa-decanoyl-ACP hydro-lyase | 15-methyl-3-hydroxy-hexa-decanoyl-ACP => H2O + 15-methyl-trans-hexa-dec-2-enoyl-ACP | cytosol | 4.2.1.0 | - | -
15-methyl-trans-hexa-dec-2-enoyl-ACP:NAD+ oxidoreductase (A-specific) | NADH + H+ + 15-methyl-trans-hexa-dec-2-enoyl-ACP => NAD + 15-methyl-hexa-decanoyl-ACP | cytosol | 1.3.1.0 | 1598_._298_._peg_._518 | -
4-methyl-3-oxo-hexanoyl-ACP:NADP+ oxidoreductase | NADPH + H+ + 4-methyl-3-oxo-hexanoyl-ACP => NADP + 4-methyl-3-hydroxy-hexanoyl-ACP | cytosol | 1.1.1.0 | - | -
4-methyl-3-hydroxy-hexanoyl-ACP hydro-lyase | 4-methyl-3-hydroxy-hexanoyl-ACP => H2O + 4-methyl-trans-hex-2-enoyl-ACP | cytosol | 4.2.1.0 | - | -
4-methyl-trans-hex-2-enoyl-ACP:NAD+ oxidoreductase (A-specific) | NADH + H+ + 4-methyl-trans-hex-2-enoyl-ACP => NAD + 4-methyl-hexanoyl-ACP | cytosol | 1.3.1.0 | 1598_._298_._peg_._518 | -
4-methyl-hexanoyl-ACP:malonyl-[acyl-carrier-protein] C-acyltransferase (decarboxylating) | Malonyl-acyl-carrierprotein- + 4-methyl-hexanoyl-ACP => CO2 + ACP + 6-methyl-3-oxo-octanoyl-ACP | cytosol | 2.3.1.0 | 1598_._298_._peg_._524 and 1598_._298_._peg_._528 | -
6-methyl-3-oxo-octanoyl-ACP:NADP+ oxidoreductase | NADPH + H+ + 6-methyl-3-oxo-octanoyl-ACP => NADP + 6-methyl-3-hydroxy-octanoyl-ACP | cytosol | 1.1.1.0 | - | -
6-methyl-3-hydroxy-octanoyl-ACP hydro-lyase | 6-methyl-3-hydroxy-octanoyl-ACP => H2O + 6-methyl-trans-oct-2-enoyl-ACP | cytosol | 4.2.1.0 | - | -
6-methyl-trans-oct-2-enoyl-ACP:NAD+ oxidoreductase (A-specific) | NADH + H+ + 6-methyl-trans-oct-2-enoyl-ACP => NAD + 6-methyl-octanoyl-ACP | cytosol | 1.3.1.0 | 1598_._298_._peg_._518 | -
6-methyl-octanoyl-ACP:malonyl-[acyl-carrier-protein] C-acyltransferase (decarboxylating) | Malonyl-acyl-carrierprotein- + 6-methyl-octanoyl-ACP => CO2 + ACP + 8-methyl-3-oxo-decanoyl-ACP | cytosol | 2.3.1.0 | 1598_._298_._peg_._524 and 1598_._298_._peg_._528 | -
8-methyl-3-oxo-decanoyl-ACP:NADP+ oxidoreductase | NADPH + H+ + 8-methyl-3-oxo-decanoyl-ACP => NADP + 8-methyl-3-hydroxy-decanoyl-ACP | cytosol | 1.1.1.0 | - | -
8-methyl-3-hydroxy-decanoyl-ACP hydro-lyase | 8-methyl-3-hydroxy-decanoyl-ACP => H2O + 8-methyl-trans-dec-2-enoyl-ACP | cytosol | 4.2.1.0 | - | -
8-methyl-trans-dec-2-enoyl-ACP:NAD+ oxidoreductase (A-specific) | NADH + H+ + 8-methyl-trans-dec-2-enoyl-ACP => NAD + 8-methyl-decanoyl-ACP | cytosol | 1.3.1.0 | 1598_._298_._peg_._518 | -
8-methyl-decanoyl-ACP:malonyl-[acyl-carrier-protein] C-acyltransferase (decarboxylating) | Malonyl-acyl-carrierprotein- + 8-methyl-decanoyl-ACP => CO2 + ACP + 10-methyl-3-oxo-dodecanoyl-ACP | cytosol | 2.3.1.0 | 1598_._298_._peg_._524 and 1598_._298_._peg_._528 | -
10-methyl-3-oxo-dodecanoyl-ACP:NADP+ oxidoreductase | NADPH + H+ + 10-methyl-3-oxo-dodecanoyl-ACP => NADP + 10-methyl-3-hydroxy-dodecanoyl-ACP | cytosol | 1.1.1.0 | - | -
10-methyl-3-hydroxy-dodecanoyl-ACP hydro-lyase | 10-methyl-3-hydroxy-dodecanoyl-ACP => H2O + 10-methyl-trans-dodec-2-enoyl-ACP | cytosol | 4.2.1.0 | - | -
10-methyl-trans-dodec-2-enoyl-ACP:NAD+ oxidoreductase (A-specific) | NADH + H+ + 10-methyl-trans-dodec-2-enoyl-ACP => NAD + 10-methyl-dodecanoyl-ACP | cytosol | 1.3.1.0 | 1598_._298_._peg_._518 | -
10-methyl-dodecanoyl-ACP:malonyl-[acyl-carrier-protein] C-acyltransferase (decarboxylating) | Malonyl-acyl-carrierprotein- + 10-methyl-dodecanoyl-ACP => CO2 + ACP + 12-methyl-3-oxo-tetra-decanoyl-ACP | cytosol | 2.3.1.0 | 1598_._298_._peg_._524 and 1598_._298_._peg_._528 | -
12-methyl-3-oxo-tetra-decanoyl-ACP:NADP+ oxidoreductase | NADPH + H+ + 12-methyl-3-oxo-tetra-decanoyl-ACP => NADP + 12-methyl-3-hydroxy-tetra-decanoyl-ACP | cytosol | 1.1.1.0 | - | -
12-methyl-3-hydroxy-tetra-decanoyl-ACP hydro-lyase | 12-methyl-3-hydroxy-tetra-decanoyl-ACP => H2O + 12-methyl-trans-tetra-dec-2-enoyl-ACP | cytosol | 4.2.1.0 | - | -
12-methyl-trans-tetra-dec-2-enoyl-ACP:NAD+ oxidoreductase (A-specific) | NADH + H+ + 12-methyl-trans-tetra-dec-2-enoyl-ACP => NAD + 12-methyl-tetra-decanoyl-ACP | cytosol | 1.3.1.0 | 1598_._298_._peg_._518 | -
12-methyl-tetra-decanoyl-ACP:malonyl-[acyl-carrier-protein] C-acyltransferase (decarboxylating) | Malonyl-acyl-carrierprotein- + 12-methyl-tetra-decanoyl-ACP => CO2 + ACP + 14-methyl-3-oxo-hexa-decanoyl-ACP | cytosol | 2.3.1.0 | 1598_._298_._peg_._524 and 1598_._298_._peg_._528 | -
14-methyl-3-oxo-hexa-decanoyl-ACP:NADP+ oxidoreductase | NADPH + H+ + 14-methyl-3-oxo-hexa-decanoyl-ACP => NADP + 14-methyl-3-hydroxy-hexa-decanoyl-ACP | cytosol | 1.1.1.0 | - | -
14-methyl-3-hydroxy-hexa-decanoyl-ACP hydro-lyase | 14-methyl-3-hydroxy-hexa-decanoyl-ACP => H2O + 14-methyl-trans-hexa-dec-2-enoyl-ACP | cytosol | 4.2.1.0 | - | -
14-methyl-trans-hexa-dec-2-enoyl-ACP:NAD+ oxidoreductase (A-specific) | NADH + H+ + 14-methyl-trans-hexa-dec-2-enoyl-ACP => NAD + 14-methyl-hexa-decanoyl-ACP | cytosol | 1.3.1.0 | 1598_._298_._peg_._518 | -
DNA replication | => DNA replication | cytosol | - | 1598_._298_._peg_._1036 and 1598_._298_._peg_._1051 and 1598_._298_._peg_._1107 and 1598_._298_._peg_._1446 and 1598_._298_._peg_._1447 and 1598_._298_._peg_._1450 and 1598_._298_._peg_._1464 and 1598_._298_._peg_._1473 and 1598_._298_._peg_._1474 and 1598_._298_._peg_._1479 and 1598_._298_._peg_._211 and 1598_._298_._peg_._212 and 1598_._298_._peg_._217 and 1598_._298_._peg_._218 and 1598_._298_._peg_._220 and 1598_._298_._peg_._478 and 1598_._298_._peg_._699 and 1598_._298_._peg_._705 and 1598_._298_._peg_._818 | -
aminopeptidase | H2O + gly-asp-L <=> Glycine + L-Aspartate | cytosol | 3.4.13.18 | 1598_._298_._peg_._547 or 1598_._298_._peg_._1066 | -
Gly-Phe aminopeptidase | H2O + Gly-Phe <=> Glycine + L-Phenylalanine | cytosol | 3.4.11.2 | 1598_._298_._peg_._547 or 1598_._298_._peg_._1066 | -
aminopeptidase | H2O + L-alanylglycine <=> Glycine + L-Alanine | cytosol | 3.4.13.18 | 1598_._298_._peg_._547 or 1598_._298_._peg_._1066 | -
Gly-Try aminopeptidase | H2O + Gly-Tyr <=> Glycine + L-Tyrosine | cytosol | 3.4.11.2 | 1598_._298_._peg_._547 or 1598_._298_._peg_._1066 | -
aminopeptidase | H2O + Gly-Gln <=> Glycine + L-Glutamine | cytosol | 3.4.13.18 | 1598_._298_._peg_._547 or 1598_._298_._peg_._1066 | -
Gly-Cys aminopeptidase | H2O + Gly-Cys <=> Glycine + L-Cysteine | cytosol | 3.4.11.2 | 1598_._298_._peg_._547 or 1598_._298_._peg_._1066 | -
methionyl aminopeptidase | H2O + gly-glu-L <=> L-Glutamate + Glycine | cytosol | - | 1598_._298_._peg_._547 or 1598_._298_._peg_._1066 | -
10-Formyltetrahydrofolate:L-glutamate ligase (ADP-forming) | ATP + L-Glutamate + 10-Formyltetrahydrofolate => ADP + Phosphate + H+ + 10-Formyl-THF-L-glutamate | cytosol | 6.3.2.12, 6.3.2.17 | (1598_._298_._peg_._439 or 1598_._298_._peg_._506) and (1598_._298_._peg_._439 or 1598_._298_._peg_._506) | -
methionyl aminopeptidase | H2O + ala-L-glu-L <=> L-Glutamate + L-Alanine | cytosol | - | 1598_._298_._peg_._547 or 1598_._298_._peg_._1066 | -
4-Hydroxy-L-glutamate:2-oxoglutarate aminotransferase | 2-Oxoglutarate + 4-Hydroxy-L-glutamate <=> L-Glutamate + 4-Hydroxy-2-oxoglutarate | cytosol | 2.6.1.23 | 1598_._298_._peg_._1080 or 1598_._298_._peg_._1425 or 1598_._298_._peg_._194 or 1598_._298_._peg_._548 | -
ATP:L-glutamate 1-phosphotransferase | ATP + L-Glutamate + H+ <=> ADP + L-Glutamyl 1-phosphate | cytosol | 2.7.2.13 | 1598_._298_._peg_._1894 | -
methionyl aminopeptidase | H2O + ala-L-Thr-L <=> L-Alanine + L-Threonine | cytosol | - | 1598_._298_._peg_._547 or 1598_._298_._peg_._1066 | -
aminopeptidase | H2O + Ala-Gln <=> L-Alanine + L-Glutamine | cytosol | 3.4.13.18 | 1598_._298_._peg_._547 or 1598_._298_._peg_._1066 | -
aminopeptidase | H2O + ala-L-asp-L <=> L-Alanine + L-Aspartate | cytosol | 3.4.13.18 | 1598_._298_._peg_._547 or 1598_._298_._peg_._1066 | -
aminopeptidase | H2O + Ala-His <=> L-Alanine + L-Histidine | cytosol | 3.4.13.18 | 1598_._298_._peg_._547 or 1598_._298_._peg_._1066 | -
methionyl aminopeptidase | H2O + H+ + met-L-ala-L <=> L-Alanine + L-Methionine | cytosol | - | 1598_._298_._peg_._547 or 1598_._298_._peg_._1066 | -
aminopeptidase | H2O + Gly-Met <=> Glycine + L-Methionine | cytosol | 3.4.13.18 | 1598_._298_._peg_._547 or 1598_._298_._peg_._1066 | -
Gly-Leu aminopeptidase | H2O + Gly-Leu <=> Glycine + L-Leucine | cytosol | 3.4.11.2 | 1598_._298_._peg_._547 or 1598_._298_._peg_._1066 | -
Glycodeoxycholate amidohydrolase | H2O + Glycodeoxycholate <=> Glycine + Deoxycholate | cytosol | 3.5.1.24 | 1598_._298_._peg_._1110 or 1598_._298_._peg_._427 | -
methionyl aminopeptidase | H2O + gly-asn-L <=> Glycine + L-Asparagine | cytosol | - | 1598_._298_._peg_._547 or 1598_._298_._peg_._1066 | -
Taurodeoxycholate amidohydrolase | H2O + Taurodeoxycholate <=> Taurine + Deoxycholate | cytosol | 3.5.1.24 | 1598_._298_._peg_._1110 or 1598_._298_._peg_._427 | -
thiazole phosphate synthesis | ATP + L-Tyrosine + L-Cysteine + 1-deoxy-D-xylulose5-phosphate => H2O + CO2 + PPi + AMP + L-Alanine + 2 H+ + 4-Methyl-5--2-phosphoethyl-thiazole + 4-Hydroxy-benzylalcohol | cytosol | - | 1598_._298_._peg_._1304 or 1598_._298_._peg_._369 | -
ATP:guanidinoethyyl-methyl-phosphate phosphotransferase | ATP + Guanidinoethyl methyl phosphate <=> ADP + H+ + N'-Phosphoguanidinoethyl methyl phosphate | cytosol | 2.7.3.7 | 1598_._298_._peg_._710 | -
O-Succinylbenzoyl-CoA 1,4-dihydroxy-2-naphthoate-lyase | Succinylbenzoyl-CoA => CoA + 1-4-Dihydroxy-2-naphthoate | cytosol | 4.1.3.36 | 1598_._298_._peg_._884 | -
ATP:D-ribose-5-phosphate 1-phosphotransferase | ATP + H+ + ribose-5-phosphate <=> ADP + Ribose 1,5-bisphosphate | cytosol | 2.7.1.18 | 1598_._298_._peg_._1626 | -
isopentadecanoyl-lipoteichoic acid synthesis (n=24), linked, glucose substituted | 24 UDP-glucose + Isopentadecanoyllipoteichoic acid (n=24), linked, unsubstituted <=> 24 UDP + Isopentadecanoyllipoteichoic acid (n=24), linked, glucose substituted | cytosol | 2.4.1.52 | 1598_._298_._peg_._1128 | -
rxn03463 | CMP-N-acetylneuraminate + GT1a <=> CMP + H+ + GQ1 | cytosol | 2.4.99.8 | 1598_._298_._peg_._1059 | -
Lactose galactohydrolase | H2O + LACT <=> D-Glucose + Galactose | cytosol | 3.2.1.108, 3.2.1.23 | 1598_._298_._peg_._250 or 1598_._298_._peg_._251 | -
Maltodextrin glucosidase (maltopentaose) | H2O + Maltopentaose <=> D-Glucose + Maltotetraose | cytosol | - | 1598_._298_._peg_._1125 | -
Maltodextrin glucosidase (maltohexaose) | H2O + Maltohexaose <=> D-Glucose + Maltopentaose | cytosol | - | 1598_._298_._peg_._1125 | -
Maltodextrin glucosidase (maltotetraose) | H2O + Maltotetraose <=> D-Glucose + Amylotriose | cytosol | - | 1598_._298_._peg_._1125 | -
D-glucose aldose-ketose-isomerase | D-Glucose <=> D-Fructose | cytosol | 5.3.1.5 | 1598_._298_._peg_._1411 or 1598_._298_._peg_._1861 | -
ATP:D-fructose 6-phosphotransferase | ATP + D-Fructose <=> ADP + H+ + D-fructose-6-phosphate | cytosol | 2.7.1.1, 2.7.1.4 | 1598_._298_._peg_._651 | -
ITP:D-fructose-6-phosphate 1-phosphotransferase | ITP + D-fructose-6-phosphate <=> H+ + IDP + D-fructose-1,6-bisphosphate | cytosol | 2.7.1.11 | 1598_._298_._peg_._1996 or 1598_._298_._peg_._428 | -
UTP:D-fructose-6-phosphate 1-phosphotransferase | UTP + D-fructose-6-phosphate <=> UDP + H+ + D-fructose-1,6-bisphosphate | cytosol | 2.7.1.11 | 1598_._298_._peg_._1996 or 1598_._298_._peg_._428 | -